A KEGG organism pathway
Organism: Variovorax sp. PAMC 28711 (Prokaryotes > Bacteria > Betaproteobacteria > Variovorax)
The steps and any description are KEGG's general ones. This genome's genes are matched to them by orthology.

Interactions and regulation (reference wiring, genes placed by orthology):
- Key: -> activation, -| inhibition, => induced expression, =| repressed expression, --- binding, -+- dissociation, ..> indirect effect, -/- lost interaction, ... state change.
- beta-Lactam antibiotics -| AX767_05640 [mrcA]/AX767_10375 [mrcA]; AX767_09145 [mrdA]; AX767_06945 [ftsI]; the complex of AX767_03300 [acrB] group (AX767_03300 [acrB], AX767_11855 [acrB], AX767_15930 [acrB], AX767_18270 [acrB]) + AX767_03295 [acrA] group (AX767_03295 [acrA], AX767_08555 [acrA], AX767_11850 [acrA], AX767_15925 [acrA], AX767_18275 [acrA]) + AX767_03315 [tolC] group (AX767_03315 [tolC], AX767_02360 [oprM], AX767_02675 [oprM], AX767_08565 [oprM], AX767_11860 [oprM])
- beta-Lactam antibiotics -> AX767_09350 [ampG] (indirect effect)
- AX767_09350 [ampG] -> AX767_15155 [nagZ] (indirect effect)

Genes:
- AX767_09350: AmpG family muropeptide MFS transporter [K08218]
- AX767_15155: beta-hexosaminidase [K01207; EC 3.2.1.52]
- AX767_20260: class
- AX767_03295: efflux transporter periplasmic adaptor subunit [K03585]
- AX767_08555: efflux transporter periplasmic adaptor subunit [K03585]
- AX767_11850: efflux transporter periplasmic adaptor subunit [K03585]
- AX767_15925: efflux transporter periplasmic adaptor subunit [K03585]
- AX767_18275: efflux transporter periplasmic adaptor subunit [K03585]
- AX767_03300: nodulation protein NolG [K18138]
- AX767_08560: acriflavine resistance protein
- AX767_11855: multidrug transporter [K18138]
- AX767_15930: RND transporter [K18138]
- AX767_18270: RND transporter [K18138]
- AX767_02360: RND transporter [K18139]
- AX767_02675: RND transporter [K18139]
- AX767_08565: multidrug transporter [K18139]
- AX767_11860: transporter [K18139]
- AX767_03315: channel protein TolC [K12340]
- AX767_05640: penicillin-binding protein [K05366; EC 2.4.99.28, 3.4.16.4]
- AX767_10375: penicillin-binding protein [K05366; EC 2.4.99.28, 3.4.16.4]
- AX767_09145: penicillin-binding protein 2 [K05515; EC 3.4.16.4]
- AX767_06945: cell division protein [K03587; EC 3.4.16.4]

Name of this pathway: beta-Lactam resistance - Variovorax sp. PAMC 28711
KEGG pathway vaa01501
Class: Human Diseases > Drug resistance: antimicrobial
